Gut microbiome atlas model msp_0169: Pantothenate and CoA biosynthesis
Organism: Roseburia sp. CAG:197 (metagenomic species pangenome msp_0169)
12 reactions.
The model file names no subsystems; reactions are grouped by the subsystem or pathway that their identifiers have in BiGG, VMH, KEGG or MetaCyc, so a group may be only a fragment of its pathway.

1. 2-Acetolactate pyruvate-lyase (carboxylating), EC 2.2.1.6, 4.1.3.18
   2 Pyruvate + H+ → CO2 + ALCTT  (cytosol)

2. 2,3-Dihydroxy-3-methylbutanoate:NADP+ oxidoreductase (isomerizing), EC 1.1.1.86
   NADPH + H+ + ALCTT → NADP + 2,3-Dihydroxy-isovalerate  (cytosol)

3. 2,3-Dihydroxy-3-methylbutanoate hydro-lyase, EC 4.2.1.9
   2,3-Dihydroxy-isovalerate → H2O + 3-Methyl-2-oxobutanoate  (cytosol)

4. 5,10-Methylenetetrahydrofolate:3-methyl-2-oxobutanoate, EC 2.1.2.11
   H2O + 3-Methyl-2-oxobutanoate + 5-10-Methylenetetrahydrofolate ⇌ Tetrahydrofolate + 2-Dehydropantoate  (cytosol)

5. ATP:pantothenate 4'-phosphotransferase, EC 2.7.1.33, 2.7.1.34
   ATP + Pantetheine → ADP + Phosphopantetheine  (cytosol)

6. ATP:pantetheine-4'-phosphate adenylyltransferase, EC 2.7.7.3
   ATP + Phosphopantetheine ⇌ PPi + Dephospho-CoA  (cytosol)

7. ATP:dephospho-CoA 3'-phosphotransferase, EC 2.7.1.24
   ATP + Dephospho-CoA → ADP + CoA  (cytosol)

8. ATP:pantothenate 4'-phosphotransferase, EC 2.7.1.33
   ATP + N-Pantothenoylcysteine ⇌ ADP + (R)-4'-Phosphopantothenoyl-L-cysteine  (cytosol)

9. N-[(R)-4'-Phosphopantothenoyl]-L-cysteine carboxy-lyase, EC 4.1.1.36
   H+ + (R)-4'-Phosphopantothenoyl-L-cysteine → CO2 + Phosphopantetheine  (cytosol)

10. CoA:apo-[acyl-carrier-protein] pantetheinephosphotransferase, EC 2.7.8.7
   CoA + apo-ACP → Adenosine 3-5-bisphosphate + ACP  (cytosol)

11. ATP:pantothenate 4'-phosphotransferase, EC 2.7.1.33
   ATP + PAN → ADP + 4-phosphopantothenate  (cytosol)

12. phosphopantothenate-cysteine ligase, EC 6.3.2.5
   CTP + L-Cysteine + 4-phosphopantothenate → PPi + CMP + (R)-4'-Phosphopantothenoyl-L-cysteine  (cytosol)